Alanine, aspartate and glutamate metabolism in Helicobacter pylori HPAG1
Subsystem of 357544.13 (emmamglass/PATHGENN), a genome-scale metabolic model of Helicobacter pylori HPAG1. It holds 14 reactions and 14 genes.
The model file names no subsystems; reactions are grouped by the subsystem or pathway that their identifiers have in BiGG, VMH, KEGG or MetaCyc, so a group may be only a fragment of its pathway.
Identifiers like hpa:HPAG1_1472 are KEGG genes, often of other species, which seem to stand in for this genome's matching genes.

- L-Alanine + H2O + NAD <=> NADH + NH3 + Pyruvate + H+ in the cytosol. L-Alanine:NAD+ oxidoreductase (deaminating) (EC 1.4.1.1), encoded by hpa:HPAG1_1472.
- L-Alanine + Glyoxalate <=> Pyruvate + Glycine in the cytosol. Alanine--Glyoxylate Aminotransferase (EC 2.6.1.44), encoded by psyc:DABAL43B_1131.
- 2-Oxosuccinamate + H2O <=> NH3 + Oxaloacetate in the cytosol. 2-Oxosuccinamate amidohydrolase (EC 3.5.1.-, 3.5.1.3), encoded by hpyi:K750_03125.
- 2-Oxoglutarate + L-Aspartate <=> L-Glutamate + Oxaloacetate in the cytosol. 2-oxoglutarate-glutamate aminotransferase (EC 2.6.1.1), encoded by hpa:HPAG1_0655.
- NADP + 2 L-Glutamate <=> NADPH + 2-Oxoglutarate + L-Glutamine + H+ in the cytosol. GOGAT (EC 1.4.1.13), encoded by fpe:Ferpe_2010.
- 2-Oxoglutaramate + H2O <=> NH3 + 2-Oxoglutarate in the cytosol. 2-Oxoglutaramate amidohydrolase (EC 3.5.1.-, 3.5.1.111, 3.5.1.3), encoded by hpyi:K750_03125.
- H2O + NADP + L-Glutamate <=> NADPH + NH3 + 2-Oxoglutarate + H+ in the cytosol. Glutamate Dehydrogenase 2 (EC 1.4.1.3, 1.4.1.4), encoded by fpe:Ferpe_2010 or hpa:HPAG1_1012.
- H2O + L-Glutamine => NH3 + L-Glutamate in the cytosol. GLUN (EC 3.5.1.2, 3.5.1.38, 6.3.5.4), encoded by hpa:HPAG1_0900 or hpa:HPAG1_1179 or haxi:HAALTHF_04080n.
- ATP + NH3 + L-Glutamate => ADP + Phosphate + L-Glutamine + H+ in the cytosol. Glutamate-Ammonia Ligase (EC 6.3.1.2), encoded by hpa:HPAG1_0486.
- L-Glutamine + D-fructose-6-phosphate <=> L-Glutamate + D-Glucosamine phosphate in the cytosol. Glucosamine--Fructose-6-Phosphate Aminotransferase (Isomerizing) (EC 2.6.1.16), encoded by hpa:HPAG1_1384.
- 2 H2O + NADP + 1-Pyrroline-5-carboxylate <=> NADPH + L-Glutamate + H+ in the cytosol. (S)-1-Pyrroline-5-Carboxylate:Nadp+ Oxidoreductase (EC 1.5.1.12), encoded by hpa:HPAG1_0053.
- 2 H2O + NAD + 1-Pyrroline-5-carboxylate <=> NADH + L-Glutamate + H+ in the cytosol. 1-Pyrroline-5-Carboxylate Dehydrogenase (EC 1.5.1.12), encoded by hpa:HPAG1_0053.
- L-Asparagine + H2O => NH3 + L-Aspartate in the cytosol. ASNN (EC 3.5.1.1, 3.5.1.38), encoded by hpa:HPAG1_0708.
- L-Aspartate <=> NH3 + Fumarate in the cytosol. L-Aspartate ammonia-lyase (EC 3.5.1.38, 4.3.1.1), encoded by hpa:HPAG1_0634.